bin21.fa_assembly.RAST.mdl (vicru93/Community-scale-metabolic-modelling-in-AD), a genome-scale metabolic model of an organism or community that the file does not name: subsystems with one or two reactions
The model file names no subsystems; reactions are grouped by the subsystem or pathway that their identifiers have in BiGG, VMH, KEGG or MetaCyc, so a group may be only a fragment of its pathway.

Amino Acid Metabolism
- H2O + gly-asp-L ⇌ Glycine + L-Aspartate in the cytosol. aminopeptidase (EC 3.4.13.18), encoded by (bin21.fa_assembly.RAST.CDS.1654_mRNA and bin21.fa_assembly.RAST.CDS.1654 and bin21.fa_assembly.RAST.CDS.1318 and bin21.fa_assembly.RAST.CDS.192_mRNA and bin21.fa_assembly.RAST.CDS.1318_mRNA and bin21.fa_assembly.RAST.CDS.192) or (bin21.fa_assembly.RAST.CDS.1467 and bin21.fa_assembly.RAST.CDS.29_mRNA and bin21.fa_assembly.RAST.CDS.29 and bin21.fa_assembly.RAST.CDS.1467_mRNA) or (bin21.fa_assembly.RAST.CDS.536_mRNA and bin21.fa_assembly.RAST.CDS.536).
- H2O + gly-glu-L ⇌ L-Glutamate + Glycine in the cytosol. methionyl aminopeptidase, encoded by (bin21.fa_assembly.RAST.CDS.1654_mRNA and bin21.fa_assembly.RAST.CDS.1654 and bin21.fa_assembly.RAST.CDS.1318 and bin21.fa_assembly.RAST.CDS.192_mRNA and bin21.fa_assembly.RAST.CDS.1318_mRNA and bin21.fa_assembly.RAST.CDS.192) or (bin21.fa_assembly.RAST.CDS.1467 and bin21.fa_assembly.RAST.CDS.29_mRNA and bin21.fa_assembly.RAST.CDS.29 and bin21.fa_assembly.RAST.CDS.1467_mRNA) or (bin21.fa_assembly.RAST.CDS.536_mRNA and bin21.fa_assembly.RAST.CDS.536).

glycerol-3-phosphate to cytochrome bo oxidase electron transfer
- Glycerol-3-phosphate + Ubiquinone-8 → Glycerone-phosphate + Ubiquinol-8 in the cytosol. sn-glycerol 3-phosphate:ubiquinone-8 oxidoreductase (EC 1.1.5.3, 1.1.99.5), encoded by bin21.fa_assembly.RAST.CDS.938_mRNA and bin21.fa_assembly.RAST.CDS.938.
- Glycerol-3-phosphate + 2-Demethylmenaquinone 8 → Glycerone-phosphate + 2-Demethylmenaquinol 8 in the cytosol. anaerobic glycerol-3-phosphate dehydrogenase (EC 1.1.5.3, 1.1.99.5), encoded by bin21.fa_assembly.RAST.CDS.938_mRNA and bin21.fa_assembly.RAST.CDS.938.

(aminomethyl)phosphonate degradation
- H2O + PPi → 2 Phosphate + H+ in the cytosol. diphosphate phosphohydrolase (EC 3.6.1.1), encoded by bin21.fa_assembly.RAST.CDS.2063 and bin21.fa_assembly.RAST.CDS.2063_mRNA.

Murein Recycling
- H2O + two disacharide linked murein units, tetrapeptide corsslinked tetrapeptide (A2pm->D-ala) (middle of chain) ⇌ two linked disacharide tetrapeptide murein units (uncrosslinked, middle of chain) in the cytosol. murein D,D-endopeptidase (murein4px4p) (periplasm), encoded by bin21.fa_assembly.RAST.CDS.2064 and bin21.fa_assembly.RAST.CDS.2064_mRNA.
- H2O + three disacharide linked murein units (tetrapeptide crosslinked tetrapeptide (A2pm->D-ala) & tetrapeptide corsslinked tetrapeptide (A2pm->D-ala)) (middle of chain) ⇌ three disacharide linked murein units (tetrapeptide crosslinked tetrapeptide (A2pm->D-ala), one uncrosslinked tetrapaptide) (middle of chain) in the cytosol. murein D,D-endopeptidase (murein4px4px4p) (periplasm), encoded by bin21.fa_assembly.RAST.CDS.2064 and bin21.fa_assembly.RAST.CDS.2064_mRNA.

Methionine Metabolism
- L-Serine + Homocysteine ⇌ H2O + Cystathionine in the cytosol. L-Serine hydro-lyase (adding homocysteine) (EC 4.2.1.22), encoded by bin21.fa_assembly.RAST.CDS.758 and bin21.fa_assembly.RAST.CDS.2100 and bin21.fa_assembly.RAST.CDS.2100_mRNA and bin21.fa_assembly.RAST.CDS.758_mRNA.

Ascorbate and aldarate metabolism
- O2 + L-Gulonolactone → H2O2 + L-xylo-Hexulonolactone in the cytosol. L-gulono-1,4-lactone:oxygen 2-oxidoreductase (EC 1.1.3.8), encoded by bin21.fa_assembly.RAST.CDS.957 and bin21.fa_assembly.RAST.CDS.957_mRNA.
- L-Ascorbate + H+ ⇌ L-xylo-Hexulonolactone in the cytosol. rxn00449 (EC 1.1.3.8), encoded by bin21.fa_assembly.RAST.CDS.957 and bin21.fa_assembly.RAST.CDS.957_mRNA.

Taurine and hypotaurine metabolism
- ATP + Acetate ⇌ ADP + Acetylphosphate in the cytosol. ATP:acetate phosphotransferase (EC 2.7.2.1, 2.7.2.15), encoded by bin21.fa_assembly.RAST.CDS.776_mRNA and bin21.fa_assembly.RAST.CDS.776.
- Phosphate + Acetyl-CoA ⇌ CoA + Acetylphosphate in the cytosol. acetyl-CoA:phosphate acetyltransferase (EC 2.3.1.8), encoded by bin21.fa_assembly.RAST.CDS.777.

Transport, Endoplasmic Reticular
- H2O [extracellular space] ⇌ H2O [cytosol]. H2Ot5, encoded by bin21.fa_assembly.RAST.CDS.1234 and bin21.fa_assembly.RAST.CDS.455 and bin21.fa_assembly.RAST.CDS.1234_mRNA and bin21.fa_assembly.RAST.CDS.455_mRNA.
- O2 [extracellular space] → O2 [cytosol]. O2 transport via diffusion, no gene assigned.

Purine and Pyrimidine Biosynthesis
- S-Dihydroorotate + Menaquinone 8 → Orotate + Menaquinol 8 in the cytosol. dihydroorotic acid (menaquinone-8) (EC 1.3.3.1), encoded by bin21.fa_assembly.RAST.CDS.248_mRNA and bin21.fa_assembly.RAST.CDS.248.
- H+ + dATP + GMP ⇌ GDP + dADP in the cytosol. guanylate kinase (GMP:dATP), encoded by bin21.fa_assembly.RAST.CDS.1375 and bin21.fa_assembly.RAST.CDS.1375_mRNA.

sporopollenin precursors biosynthesis
- H2O + Lauroyl-CoA → CoA + H+ + ddca in the cytosol. lauroyl-CoA hydrolase (EC 3.1.2.2), encoded by bin21.fa_assembly.RAST.CDS.256 and bin21.fa_assembly.RAST.CDS.256_mRNA.

Phenylalanine metabolism
- NAD + CoA + Acetaldehyde ⇌ NADH + Acetyl-CoA + H+ in the cytosol. acetaldehyde:NAD+ oxidoreductase (CoA-acetylating) (EC 1.2.1.10), encoded by bin21.fa_assembly.RAST.CDS.2145 and bin21.fa_assembly.RAST.CDS.2145_mRNA.
- 2-Oxoglutarate + L-Phenylalanine ⇌ L-Glutamate + Phenylpyruvate in the cytosol. L-Phenylalanine:2-oxoglutarate aminotransferase (EC 2.6.1.57, 2.6.1.58, 2.6.1.1, 2.6.1.9, 2.6.1.5), encoded by (bin21.fa_assembly.RAST.CDS.920_mRNA and bin21.fa_assembly.RAST.CDS.1501 and bin21.fa_assembly.RAST.CDS.1947_mRNA and bin21.fa_assembly.RAST.CDS.1947 and bin21.fa_assembly.RAST.CDS.920) or (bin21.fa_assembly.RAST.CDS.782_mRNA and bin21.fa_assembly.RAST.CDS.782).

Selenoamino acid metabolism
- H2O + ATP + Selenomethionine → Phosphate + PPi + H+ + Se-Adenosylselenomethionine in the cytosol. ATP:L-selenomethione S-adenosyltransferase (EC 2.5.1.6), encoded by bin21.fa_assembly.RAST.CDS.1378 and bin21.fa_assembly.RAST.CDS.1378_mRNA.

poly(ribitol phosphate) wall teichoic acid biosynthesis I (B. subtilis)
- UDP-N-acetyl-D-mannosamine + Undecaprenyl diphospho N-acetyl-glucosamine ⇌ UDP + N-Acetyl-beta-D-mannosaminyl-1,4-N-acetyl-D- glucosaminyldiphosphoundecaprenol in the cytosol. UDP-N-acetyl-D-mannosamine:N-acetyl-beta-D-glucosaminyldiphosphoundecaprenol beta-1,4-N-acetylmannosaminyltransferase (EC 2.4.1.187), encoded by bin21.fa_assembly.RAST.CDS.1029 and bin21.fa_assembly.RAST.CDS.1029_mRNA.

Cyanoamino acid metabolism
- L-Glutamate + L-3-Cyanoalanine ⇌ H2O + gamma-Glutamyl-beta-cyanoalanine in the cytosol. (5-Glutamyl)-peptide:amino-acid 5-glutamyltransferase (EC 2.3.2.2), encoded by bin21.fa_assembly.RAST.CDS.1368.

L-lysine biosynthesis I
- Pyruvate + L-Aspartate4-semialdehyde → 2 H2O + H+ + Dihydrodipicolinate in the cytosol. L-Aspartate-4-semialdehyde hydro-lyase (adding pyruvate and cyclizing) (EC 4.2.1.52), encoded by bin21.fa_assembly.RAST.CDS.1479_mRNA and bin21.fa_assembly.RAST.CDS.1479.

Teichoic acid biosynthesis
- Isopentenyldiphosphate + all-trans-Hexaprenyl diphosphate → PPi + H+ + all-trans-Heptaprenyl diphosphate in the cytosol. trans-hexaprenyltranstransferase (EC 2.5.1.-, 2.5.1.30), encoded by bin21.fa_assembly.RAST.CDS.1065_mRNA and bin21.fa_assembly.RAST.CDS.1065.

Peptidoglycan Metabolism
- ATP + NH3 + Undecaprenyl-diphospho-N-acetylmuramoyl-(N-acetylglucosamine)-L-alanyl-D-glutamyl-L-lysyl-D-alanyl-D-alanine → ADP + Phosphate + H+ + Undecaprenyl-diphospho-N-acetylmuramoyl-(N-acetylglucosamine)-L-alanyl-D-glutaminyl-L-lysyl-D-alanyl-D-alanine in the cytosol. Undecaprenyl-diphospho-N-acetylmuramoyl-(N-acetylglucosamine)- (EC 6.3.1.2), encoded by bin21.fa_assembly.RAST.CDS.196 and bin21.fa_assembly.RAST.CDS.196_mRNA.

Inositol phosphate metabolism
- Inositol 1-phosphate ⇌ D-glucose-6-phosphate in the cytosol. myo-Inositol-1-phosphate synthase, encoded by bin21.fa_assembly.RAST.CDS.1179 and bin21.fa_assembly.RAST.CDS.1179_mRNA.

1,3-propanediol biosynthesis (engineered)
- D-Glucose [extracellular space] + H+ [extracellular space] → D-Glucose [cytosol] + H+ [cytosol]. D-glucose transport in via proton symport, encoded by bin21.fa_assembly.RAST.CDS.258 and bin21.fa_assembly.RAST.CDS.258_mRNA.

Lipoic acid metabolism
- ATP + Lipoate → PPi + Lipoyl-AMP in the cytosol. ATP:lipoate adenylyltransferase (EC 2.7.7.63), encoded by bin21.fa_assembly.RAST.CDS.1392_mRNA and bin21.fa_assembly.RAST.CDS.893 and bin21.fa_assembly.RAST.CDS.893_mRNA and bin21.fa_assembly.RAST.CDS.1392.
- ATP + (R)-Lipoic acid → PPi + Lipoyl-AMP in the cytosol. ATP:lipoate adenylyltransferase (EC 2.7.7.63), encoded by bin21.fa_assembly.RAST.CDS.1392_mRNA and bin21.fa_assembly.RAST.CDS.893 and bin21.fa_assembly.RAST.CDS.893_mRNA and bin21.fa_assembly.RAST.CDS.1392.

Murein Biosynthesis
- H2O + two linked disacharide pentapeptide and tetrapeptide murein units (uncrosslinked, middle of chain) ⇌ D-Alanine + two linked disacharide tetrapeptide murein units (uncrosslinked, middle of chain) in the cytosol. murein D,D-carboxypeptidase (murein5p4p) (periplasm) (EC 3.4.16.4), encoded by bin21.fa_assembly.RAST.CDS.2064 and bin21.fa_assembly.RAST.CDS.2064_mRNA.
- H2O + two disacharide linked murein units, pentapeptide crosslinked tetrapeptide (A2pm->D-ala) (middle of chain) ⇌ D-Alanine + two disacharide linked murein units, tetrapeptide corsslinked tetrapeptide (A2pm->D-ala) (middle of chain) in the cytosol. murein D,D-carboxypeptidase (murein5px4p) (periplasm) (EC 3.4.16.4), encoded by bin21.fa_assembly.RAST.CDS.2064 and bin21.fa_assembly.RAST.CDS.2064_mRNA.

superoxide radicals degradation
- O2 + H2O2 → 2 H+ + 2 O2- in the cytosol. Superoxide:superoxide oxidoreductase (EC 1.15.1.1), encoded by bin21.fa_assembly.RAST.CDS.1997_mRNA and bin21.fa_assembly.RAST.CDS.1997.

Citric Acid Cycle
- Fumarate + Menaquinol 8 ⇌ Succinate + Menaquinone 8 in the cytosol. fumarate reductase (EC 1.3.99.1), encoded by bin21.fa_assembly.RAST.CDS.1208 and bin21.fa_assembly.RAST.CDS.1210_mRNA and bin21.fa_assembly.RAST.CDS.1207 and bin21.fa_assembly.RAST.CDS.1208_mRNA and bin21.fa_assembly.RAST.CDS.1207_mRNA and bin21.fa_assembly.RAST.CDS.1209 and bin21.fa_assembly.RAST.CDS.1210 and bin21.fa_assembly.RAST.CDS.1209_mRNA.
- Fumarate + 2-Demethylmenaquinol 8 ⇌ Succinate + 2-Demethylmenaquinone 8 in the cytosol. fumarate reductase (EC 1.3.99.1), encoded by bin21.fa_assembly.RAST.CDS.1208 and bin21.fa_assembly.RAST.CDS.1210_mRNA and bin21.fa_assembly.RAST.CDS.1207 and bin21.fa_assembly.RAST.CDS.1208_mRNA and bin21.fa_assembly.RAST.CDS.1207_mRNA and bin21.fa_assembly.RAST.CDS.1209 and bin21.fa_assembly.RAST.CDS.1210 and bin21.fa_assembly.RAST.CDS.1209_mRNA.

Respiration
- ATP + Phosphate ⇌ ADP + PPi in the cytosol. polyphosphate kinase (EC 2.7.4.1), encoded by bin21.fa_assembly.RAST.CDS.745 and bin21.fa_assembly.RAST.CDS.992 and bin21.fa_assembly.RAST.CDS.745_mRNA and bin21.fa_assembly.RAST.CDS.992_mRNA.
- ATP + PPi + H+ ⇌ ADP + Triphosphate in the cytosol. polyphosphate kinase (EC 2.7.4.1), encoded by bin21.fa_assembly.RAST.CDS.745 and bin21.fa_assembly.RAST.CDS.992 and bin21.fa_assembly.RAST.CDS.745_mRNA and bin21.fa_assembly.RAST.CDS.992_mRNA.

Oxidoreduction of electron transfer metabolites
- NADH [cytosol] + 4.5 H+ [cytosol] + Ubiquinone-8 [cytosol] → NAD [cytosol] + 3.5 H+ [extracellular space] + Ubiquinol-8 [cytosol]. NADH dehydrogenase (ubiquinone-8 & 3.5 protons) (EC 1.6.5.3), encoded by bin21.fa_assembly.RAST.CDS.578_mRNA and bin21.fa_assembly.RAST.CDS.411 and bin21.fa_assembly.RAST.CDS.409_mRNA and bin21.fa_assembly.RAST.CDS.410_mRNA and bin21.fa_assembly.RAST.CDS.1623 and bin21.fa_assembly.RAST.CDS.1064_mRNA and bin21.fa_assembly.RAST.CDS.1626 and bin21.fa_assembly.RAST.CDS.1623_mRNA and bin21.fa_assembly.RAST.CDS.1624_mRNA and bin21.fa_assembly.RAST.CDS.579_mRNA and bin21.fa_assembly.RAST.CDS.408_mRNA and bin21.fa_assembly.RAST.CDS.410 and bin21.fa_assembly.RAST.CDS.1625 and bin21.fa_assembly.RAST.CDS.408 and bin21.fa_assembly.RAST.CDS.1626_mRNA and bin21.fa_assembly.RAST.CDS.1062 and bin21.fa_assembly.RAST.CDS.1625_mRNA and bin21.fa_assembly.RAST.CDS.578 and bin21.fa_assembly.RAST.CDS.412_mRNA and bin21.fa_assembly.RAST.CDS.412 and bin21.fa_assembly.RAST.CDS.1628_mRNA and bin21.fa_assembly.RAST.CDS.1063_mRNA and bin21.fa_assembly.RAST.CDS.409 and bin21.fa_assembly.RAST.CDS.1064 and bin21.fa_assembly.RAST.CDS.411_mRNA and bin21.fa_assembly.RAST.CDS.1627 and bin21.fa_assembly.RAST.CDS.1624 and bin21.fa_assembly.RAST.CDS.1628 and bin21.fa_assembly.RAST.CDS.1062_mRNA and bin21.fa_assembly.RAST.CDS.1627_mRNA and bin21.fa_assembly.RAST.CDS.1063 and bin21.fa_assembly.RAST.CDS.579.

Fatty acid activation
- ATP + CoA + hexadecenoate → PPi + AMP + Hexadecenoyl-CoA in the cytosol. fatty-acid--CoA ligase (hexadecenoate), peroxisomal, encoded by bin21.fa_assembly.RAST.CDS.1242 and bin21.fa_assembly.RAST.CDS.2071 and bin21.fa_assembly.RAST.CDS.310 and bin21.fa_assembly.RAST.CDS.1169 and bin21.fa_assembly.RAST.CDS.310_mRNA and bin21.fa_assembly.RAST.CDS.1242_mRNA.
- ATP + CoA + octadecenoate → PPi + AMP + Octadecenoyl-CoA in the cytosol. fatty-acid--CoA ligase (octadecenoate), encoded by bin21.fa_assembly.RAST.CDS.1242 and bin21.fa_assembly.RAST.CDS.2071 and bin21.fa_assembly.RAST.CDS.310 and bin21.fa_assembly.RAST.CDS.1169 and bin21.fa_assembly.RAST.CDS.310_mRNA and bin21.fa_assembly.RAST.CDS.1242_mRNA.

heterolactic fermentation
- NAD + 6-Phospho-D-gluconate → NADH + CO2 + D-Ribulose5-phosphate in the cytosol. rxn11040 (EC 1.1.1.343, 1.1.1.44), encoded by bin21.fa_assembly.RAST.CDS.1134 and bin21.fa_assembly.RAST.CDS.331_mRNA and bin21.fa_assembly.RAST.CDS.1134_mRNA and bin21.fa_assembly.RAST.CDS.331.

Tyrosine metabolism
- H+ + Fumarate + Acetoacetate ⇌ H2O + Fumarylacetoacetate in the cytosol. 4-fumarylacetoacetate fumarylhydrolase (EC 3.7.1.2), encoded by bin21.fa_assembly.RAST.CDS.2002_mRNA and bin21.fa_assembly.RAST.CDS.2002.

D-Alanine metabolism
- L-Alanine ⇌ D-Alanine in the cytosol. alanine racemase (EC 5.1.1.1), encoded by (bin21.fa_assembly.RAST.CDS.1772 and bin21.fa_assembly.RAST.CDS.1772_mRNA) or (bin21.fa_assembly.RAST.CDS.1725 and bin21.fa_assembly.RAST.CDS.1136_mRNA and bin21.fa_assembly.RAST.CDS.1136 and bin21.fa_assembly.RAST.CDS.1725_mRNA).
- ATP + 2 D-Alanine → ADP + Phosphate + H+ + Ala-Ala in the cytosol. D-AlanineD-Alanine ligase (ADP-forming) (EC 6.3.2.4), encoded by bin21.fa_assembly.RAST.CDS.237 and bin21.fa_assembly.RAST.CDS.237_mRNA.

Butanoate metabolism
- ATP + CoA + Acetoacetate → PPi + AMP + H+ + Acetoacetyl-CoA in the cytosol. Acetoacetate:CoA ligase (AMP-forming) (EC 6.2.1.16), encoded by (bin21.fa_assembly.RAST.CDS.1242 and bin21.fa_assembly.RAST.CDS.2071 and bin21.fa_assembly.RAST.CDS.310 and bin21.fa_assembly.RAST.CDS.1169 and bin21.fa_assembly.RAST.CDS.310_mRNA and bin21.fa_assembly.RAST.CDS.1242_mRNA) or bin21.fa_assembly.RAST.CDS.1169.
- NAD + BDOH ⇌ NADH + H+ + (-)-acetoin in the cytosol. (R,R)-Butane-2,3-diol:NAD+ oxidoreductase (EC 1.1.1.4), encoded by bin21.fa_assembly.RAST.CDS.57_mRNA and bin21.fa_assembly.RAST.CDS.57.

Streptomycin biosynthesis
- D-glucose-6-phosphate ⇌ Inositol 3-phosphate in the cytosol. 1D-myo-inositol-3-phosphate lyase (isomerizing) (EC 5.5.1.4), encoded by bin21.fa_assembly.RAST.CDS.1179 and bin21.fa_assembly.RAST.CDS.1179_mRNA.

aerobic respiration I (cytochrome c)
- NADH + H+ + Ubiquinone-8 → NAD + Ubiquinol-8 in the cytosol. dihydronicotinamide adenine dinucleotide-coenzyme Q reductase (EC 1.6.5.3, 1.6.5.2, 1.6.5.9), encoded by bin21.fa_assembly.RAST.CDS.1167_mRNA and bin21.fa_assembly.RAST.CDS.1167.
- Succinate + Ubiquinone-8 → Fumarate + Ubiquinol-8 in the cytosol. fumarate reductase complex (i.e. FRD, involved in anaerobic respiration, repressed in aerobic respiration) (EC 1.3.99.1, 1.3.5.1), encoded by bin21.fa_assembly.RAST.CDS.1208 and bin21.fa_assembly.RAST.CDS.1210_mRNA and bin21.fa_assembly.RAST.CDS.1207 and bin21.fa_assembly.RAST.CDS.1208_mRNA and bin21.fa_assembly.RAST.CDS.1207_mRNA and bin21.fa_assembly.RAST.CDS.1209 and bin21.fa_assembly.RAST.CDS.1210 and bin21.fa_assembly.RAST.CDS.1209_mRNA.

Biosynthesis of unsaturated fatty acids
- H2O + strcoa → CoA + H+ + ocdca in the cytosol. Stearoyl-CoA hydrolase (EC 3.1.2.2), encoded by bin21.fa_assembly.RAST.CDS.256 and bin21.fa_assembly.RAST.CDS.256_mRNA.

ophiobolin F biosynthesis
- Isopentenyldiphosphate + Geranylgeranyl diphosphate → PPi + H+ + pendp in the cytosol. geranylgeranyl-diphosphate:isopentenyl-diphosphate transtransferase (EC 2.5.1.81), encoded by bin21.fa_assembly.RAST.CDS.1065_mRNA and bin21.fa_assembly.RAST.CDS.1065.

Tryptophan metabolism
- H2O + N-Formylkynurenine ⇌ Formate + H+ + L-Kynurenine in the cytosol. N-Formyl-L-kynurenine amidohydrolase (EC 3.5.1.9), encoded by bin21.fa_assembly.RAST.CDS.183_mRNA and bin21.fa_assembly.RAST.CDS.183.
- 2-Amino-3-carboxymuconate semialdehyde → H2O + Quinolinate in the cytosol. rxn02989, no gene assigned.

Sulfur metabolism
- 3-phosphoadenylylsulfate + trdrd → Adenosine 3-5-bisphosphate + H+ + Sulfite + trdox in the cytosol. adenosine 3',5'-bisphosphate,sulfite:oxidized-thioredoxin oxidoreductase (3'-phosphoadenosine-5'-phosphosulfate -forming) (EC 1.8.4.8), encoded by bin21.fa_assembly.RAST.CDS.1972 and bin21.fa_assembly.RAST.CDS.1639 and bin21.fa_assembly.RAST.CDS.600.

Thiamine metabolism
- Pyruvate + H+ + Glyceraldehyde3-phosphate → CO2 + 1-deoxy-D-xylulose5-phosphate in the cytosol. 1-Deoxy-D-xylulose-5-phosphate pyruvate-lyase (carboxylating) (EC 2.2.1.7), encoded by bin21.fa_assembly.RAST.CDS.1554_mRNA and bin21.fa_assembly.RAST.CDS.1554.
- ATP + Thiamin → AMP + TPP + H+ in the cytosol. ATP:thiamine diphosphotransferase (EC 2.7.6.2), no gene assigned.

long-chain fatty acid activation
- ATP + CoA + ocdca → PPi + AMP + H+ + strcoa in the cytosol. acyl-coenzyme A ligase (EC 6.2.1.3), encoded by bin21.fa_assembly.RAST.CDS.1242 and bin21.fa_assembly.RAST.CDS.2071 and bin21.fa_assembly.RAST.CDS.310 and bin21.fa_assembly.RAST.CDS.1169 and bin21.fa_assembly.RAST.CDS.310_mRNA and bin21.fa_assembly.RAST.CDS.1242_mRNA.
- ATP + CoA + Myristic acid → PPi + AMP + H+ + Myristoyl-CoA in the cytosol. acyl-coenzyme A ligase (EC 6.2.1.3), encoded by bin21.fa_assembly.RAST.CDS.1242 and bin21.fa_assembly.RAST.CDS.2071 and bin21.fa_assembly.RAST.CDS.310 and bin21.fa_assembly.RAST.CDS.1169 and bin21.fa_assembly.RAST.CDS.310_mRNA and bin21.fa_assembly.RAST.CDS.1242_mRNA.

Methionine and cysteine metabolism
- Succinate + H+ + Cystathionine ⇌ L-Cysteine + O-Succinyl-L-homoserine in the cytosol. O-Succinyl-L-homoserine succinate-lyase (adding cysteine) (EC 2.5.1.48), encoded by bin21.fa_assembly.RAST.CDS.513 and bin21.fa_assembly.RAST.CDS.513_mRNA.

Carbon fixation pathways in prokaryotes
- FAD + Succinate + H+ → Fumarate + FADH2 in the cytosol. Succinate:(acceptor) oxidoreductase (EC 1.3.99.1), encoded by bin21.fa_assembly.RAST.CDS.1208 and bin21.fa_assembly.RAST.CDS.1210_mRNA and bin21.fa_assembly.RAST.CDS.1207 and bin21.fa_assembly.RAST.CDS.1208_mRNA and bin21.fa_assembly.RAST.CDS.1207_mRNA and bin21.fa_assembly.RAST.CDS.1209 and bin21.fa_assembly.RAST.CDS.1210 and bin21.fa_assembly.RAST.CDS.1209_mRNA.

trehalose biosynthesis I
- UDP-glucose + D-glucose-6-phosphate ⇌ UDP + Trehalose 6-phosphate in the cytosol. UDPglucose:D-glucose-6-phosphate 1-alpha-D-glucosyltransferase (EC 2.4.1.15), encoded by bin21.fa_assembly.RAST.CDS.79.

Flavonoid biosynthesis
- 3 H+ + 3 Malonyl-CoA + 4-Coumaroyl-CoA → 4 CoA + 3 CO2 + Isosalipurpol in the cytosol. Malonyl-CoA:4-Coumaroyl-CoA malonyltransferase(cyclizing) (EC 2.3.1.74), encoded by bin21.fa_assembly.RAST.CDS.221.

Nucleotide Metabolism
- AMP + Triphosphate ⇌ ADP + PPi in the cytosol. adenylate kinase (Inorganic triphosphate), encoded by bin21.fa_assembly.RAST.CDS.1655 and bin21.fa_assembly.RAST.CDS.1655_mRNA and bin21.fa_assembly.RAST.CDS.1317_mRNA and bin21.fa_assembly.RAST.CDS.1317.

beta-Alanine metabolism
- NADH + 2 H+ + beta-Alanine ⇌ H2O + NAD + 3-Aminopropanal in the cytosol. 3-aminopropanal:NAD+ oxidoreductase (EC 1.2.1.19, 1.2.1.-, 1.2.1.5, 1.2.1.3), encoded by bin21.fa_assembly.RAST.CDS.2040_mRNA and bin21.fa_assembly.RAST.CDS.2040.

superpathway of histidine, purine, and pyrimidine biosynthesis
- S-Dihydroorotate + Ubiquinone-8 → Orotate + Ubiquinol-8 in the cytosol. (S)-dihydroorotate:quinone oxidoreductase (EC 1.3.5.2, 1.3.3.1), encoded by bin21.fa_assembly.RAST.CDS.248_mRNA and bin21.fa_assembly.RAST.CDS.248.

pentose phosphate pathway (oxidative branch) I
- NADP + D-glucose-6-phosphate → NADPH + H+ + 6-phospho-D-glucono-1-5-lactone in the cytosol. D-glucose-6-phosphate:NADP+ 1-oxidoreductase (EC 1.1.1.49, 1.1.1.363), encoded by bin21.fa_assembly.RAST.CDS.375 and bin21.fa_assembly.RAST.CDS.375_mRNA.

pyruvate fermentation to acetate and lactate I
- NAD + CoA + Pyruvate ⇌ NADH + CO2 + Acetyl-CoA in the cytosol. pyruvate:NAD+ 2-oxidoreductase (CoA-acetylating) (EC 1.8.1.4, 1.2.4.1, 2.3.1.12, 1.2.1.-), encoded by bin21.fa_assembly.RAST.CDS.1526_mRNA and bin21.fa_assembly.RAST.CDS.1526.

superpathway of branched chain amino acid biosynthesis
- NADP + (2R)-2,3-dihydroxy-3-methylbutanoate ⇌ NADPH + H+ + (2S)-2-hydroxy-2-methyl-3-oxobutanoate in the cytosol. (R)-2,3-Dihydroxy-3-methylbutanoate:NADP+ oxidoreductase (isomerizing) (EC 1.1.1.86), encoded by bin21.fa_assembly.RAST.CDS.1723_mRNA and bin21.fa_assembly.RAST.CDS.1723.

Transport, Mitochondrial
- Fe2+ [cytosol] ⇌ Fe2+ [extracellular space]. iron (II) transport via diffusion (extracellular to periplasm), encoded by (bin21.fa_assembly.RAST.CDS.1341_mRNA and bin21.fa_assembly.RAST.CDS.1341) or (bin21.fa_assembly.RAST.CDS.1370 and bin21.fa_assembly.RAST.CDS.1370_mRNA).

ATP biosynthesis
- ADP [cytosol] + Phosphate [cytosol] + 4 H+ [extracellular space] ⇌ H2O [cytosol] + ATP [cytosol] + 3 H+ [cytosol]. F(1)-ATPase (EC 3.6.3.14, 7.1.2.2), encoded by bin21.fa_assembly.RAST.CDS.1857_mRNA and bin21.fa_assembly.RAST.CDS.1855 and bin21.fa_assembly.RAST.CDS.1857 and bin21.fa_assembly.RAST.CDS.814_mRNA and bin21.fa_assembly.RAST.CDS.641 and bin21.fa_assembly.RAST.CDS.1856 and bin21.fa_assembly.RAST.CDS.325_mRNA and bin21.fa_assembly.RAST.CDS.644 and bin21.fa_assembly.RAST.CDS.324_mRNA and bin21.fa_assembly.RAST.CDS.815_mRNA and bin21.fa_assembly.RAST.CDS.1858 and bin21.fa_assembly.RAST.CDS.645 and bin21.fa_assembly.RAST.CDS.324 and bin21.fa_assembly.RAST.CDS.814 and bin21.fa_assembly.RAST.CDS.816_mRNA and bin21.fa_assembly.RAST.CDS.1855_mRNA and bin21.fa_assembly.RAST.CDS.641_mRNA and bin21.fa_assembly.RAST.CDS.643 and bin21.fa_assembly.RAST.CDS.326_mRNA and bin21.fa_assembly.RAST.CDS.815 and bin21.fa_assembly.RAST.CDS.645_mRNA and bin21.fa_assembly.RAST.CDS.644_mRNA and bin21.fa_assembly.RAST.CDS.326 and bin21.fa_assembly.RAST.CDS.643_mRNA and bin21.fa_assembly.RAST.CDS.642 and bin21.fa_assembly.RAST.CDS.642_mRNA and bin21.fa_assembly.RAST.CDS.1856_mRNA and bin21.fa_assembly.RAST.CDS.325 and bin21.fa_assembly.RAST.CDS.816 and bin21.fa_assembly.RAST.CDS.1858_mRNA.

molybdenum cofactor biosynthesis
- ATP + Molybdopterin ⇌ PPi + 5'-O-{[({[(5aR,8R,9aR)-2-amino-4-oxo-6-sulfanyl-7-sulfido-3,5,5a,8,9a,10-hexahydro-4H-pyrano[3,2-g]pteridin-8-yl]methoxy}phosphinato)oxy]phosphinato}adenosine in the cytosol. ATP:molybdopterin adenylyltransferase (EC 2.7.7.75), encoded by bin21.fa_assembly.RAST.CDS.1585 and bin21.fa_assembly.RAST.CDS.1585_mRNA.
- H+ + Molybdate + 5'-O-{[({[(5aR,8R,9aR)-2-amino-4-oxo-6-sulfanyl-7-sulfido-3,5,5a,8,9a,10-hexahydro-4H-pyrano[3,2-g]pteridin-8-yl]methoxy}phosphinato)oxy]phosphinato}adenosine → H2O + AMP + Mo-molybdopterin in the cytosol. adenylyl-molybdopterin:molybdate molybdate transferase (AMP-forming) (EC 2.10.1.1), encoded by bin21.fa_assembly.RAST.CDS.1598 and bin21.fa_assembly.RAST.CDS.1598_mRNA.

Entner-Doudoroff pathway III (semi-phosphorylative)
- H2O + NAD + Glyceraldehyde3-phosphate → NADH + 2 H+ + 3-Phosphoglycerate in the cytosol. RXN-3443 (EC 1.2.1.3), encoded by bin21.fa_assembly.RAST.CDS.2040_mRNA and bin21.fa_assembly.RAST.CDS.2040.

thioredoxin pathway
- NADP + Red-Thioredoxin ⇌ NADPH + H+ + Ox-Thioredoxin in the cytosol. NADPH-thioredoxin reductase (EC 1.8.1.9), encoded by bin21.fa_assembly.RAST.CDS.1640_mRNA and bin21.fa_assembly.RAST.CDS.1640.

glycogen degradation I
- Phosphate + Maltotetraose ⇌ Glucose-1-phosphate + Amylotriose in the cytosol. maltodextrin phosphorylase (EC 2.4.1.1), encoded by bin21.fa_assembly.RAST.CDS.715 and bin21.fa_assembly.RAST.CDS.715_mRNA.

thiazole component of thiamine diphosphate biosynthesis I
- L-Cysteine + Sulfur-Carrier-Proteins-ThiI → L-Alanine + C15812 in the cytosol. cysteine:[ThiI sulfur-carrier protein]-L-cysteine sulfurtransferase desulfurase, encoded by bin21.fa_assembly.RAST.CDS.181_mRNA and bin21.fa_assembly.RAST.CDS.1469_mRNA and bin21.fa_assembly.RAST.CDS.181 and bin21.fa_assembly.RAST.CDS.1469 and bin21.fa_assembly.RAST.CDS.1753.

Lysine degradation
- 2-Oxo-6-aminocaproate → H2O + H+ + delta1-Piperideine-2-carboxylate in the cytosol. 6-Amino-2-oxohexanoate cyclation, no gene assigned.

Nucleotide Salvage Pathway
- H2O + ATP + H+ → NH3 + ITP in the cytosol. ATP aminohydrolase (EC 3.5.4.18), no gene assigned.

aminopropanol phosphate biosynthesis II
- H+ + L-2-Amino-acetoacetate → CO2 + Aminoacetone in the cytosol. L-2-amino-3-oxobutanoate decarboxylation (spontaneous), no gene assigned.

L-lysine degradation VII
- H2O2 + 2-Oxo-6-aminocaproate → H2O + CO2 + 5-Aminopentanoate in the cytosol. RXN-8243, no gene assigned.

Transport, Nuclear
- CoA [extracellular space] → CoA [cytosol]. CoA transporter, no gene assigned.

iron reduction and absorption
- NADH + 2 fe3 → NAD + H+ + 2 Fe2+ in the cytosol. Fe2+:NAD+ oxidoreductase (EC 1.16.1.7), no gene assigned.

Fatty acid oxidation
- Hexadecenoyl-CoA → H+ + (2E)-Hexadecenoyl-CoA in the cytosol. hexadecenoyl-coa cis-trans isomerization (EC 5.3.3.8), no gene assigned.

Fatty Acid Metabolism
- 7 NADH + PPi + AMP + 8 Acetyl-CoA + 2 H+ + 6 FADH2 → 7 H2O + ATP + 7 NAD + 8 CoA + 6 FAD + hexadecenoate in the cytosol. Fatty acid oxidation (n-C16:1), no gene assigned.

rubber biosynthesis
- Isopentenyldiphosphate + Farnesyldiphosphate → trans,trans,cis-Geranylgeranyl diphosphate + PPi + H+ in the cytosol. Farnesyl diphosphate:Isopentenyl diphosphate farnesyl cistransferase (EC 2.5.1.-), no gene assigned.

Cysteine Metabolism
- H2O + Adenosine 3-5-bisphosphate → Phosphate + AMP in the cytosol. Adenosine 3',5'-bisphosphate 3'-phosphohydrolase (EC 3.1.3.7), no gene assigned.

enterobacterial common antigen biosynthesis
- UDP-N-acetylglucosamine + Undecaprenylphosphate → UMP + Undecaprenyl diphospho N-acetyl-glucosamine in the cytosol. UDP-N-acetyl-D-glucosamine:undecaprenyl-phosphate N-acetyl-D-glucosamine phosphotransferase (EC 2.7.8.33), no gene assigned.